One subsystem of p_simiae_model_glucose_min (gestrellaa/p_simiae_modeling), a genome-scale metabolic model of an organism or community that the file does not name: 12 reactions and 8 genes.
The model file names no subsystems; reactions are grouped by the subsystem or pathway that their identifiers have in BiGG, VMH, KEGG or MetaCyc, so a group may be only a fragment of its pathway.

reaction | equation | compartment | EC | gene rule | PMID
dimethyallyl diphosphate:NADP+ oxidoreductase | NADPH + H+ + 1-Hydroxy-2-methyl-2-butenyl 4-diphosphate -> H2O + NADP + DMAPP | cytosol | 1.17.1.2 | gene-AC1VVY_RS04680 | -
Isopentenyl-diphosphate delta3-delta2-isomerase | Isopentenyldiphosphate <-> DMAPP | cytosol | 5.3.3.2 | gene-AC1VVY_RS04330 | -
Dimethylallyl-diphosphate:isopentenyl-diphosphate | Isopentenyldiphosphate + DMAPP -> PPi + H+ + Geranyldiphosphate | cytosol | 2.5.1.1 | gene-AC1VVY_RS24495 | -
Geranyl-diphosphate:isopentenyl-diphosphate geranyltrans-transferase | Isopentenyldiphosphate + Geranyldiphosphate -> PPi + H+ + Farnesyldiphosphate | cytosol | 2.5.1.10 | gene-AC1VVY_RS26180 | -
(2E,6E)-farnesyl-diphosphate:isopentenyl-diphosphate farnesyltranstransferase (adding 3 isopentenyl units) | 3 Isopentenyldiphosphate + Farnesyldiphosphate -> 3 PPi + 3 H+ + all-trans-Hexaprenyl diphosphate | cytosol | 2.5.1.83 | - | -
1-Deoxy-D-xylulose-5-phosphate isomeroreductase | NADP + 2-C-methyl-D-erythritol4-phosphate <-> NADPH + H+ + 1-deoxy-D-xylulose5-phosphate | cytosol | 1.1.1.267 | gene-AC1VVY_RS07140 | -
1-hydroxy-2-methyl-2-(E)-butenyl 4-diphosphate reductase (dmpp) | NADH + H+ + 1-Hydroxy-2-methyl-2-butenyl 4-diphosphate -> H2O + NAD + DMAPP | cytosol | 1.17.1.2 | gene-AC1VVY_RS04680 or gene-AC1VVY_RS04680 | -
isopentenyl-diphosphate:NAD+ oxidoreductase | NADH + H+ + 1-Hydroxy-2-methyl-2-butenyl 4-diphosphate -> H2O + NAD + Isopentenyldiphosphate | cytosol | 1.17.1.2 | gene-AC1VVY_RS04680 | -
CTP: 2-C-Methyl-D-erythritol 4-phosphate cytidylyltransferase | CTP + 2-C-methyl-D-erythritol4-phosphate -> PPi + 4--cytidine5-diphospho-2-C-methyl-D-erythritol | cytosol | 2.7.7.60 | gene-AC1VVY_RS07220 | -
ATP:4-(Cytidine 5'-diphospho)-2-C-methyl-D-erythritol 2-phosphotransferase | ATP + 4--cytidine5-diphospho-2-C-methyl-D-erythritol -> ADP + H+ + 2-phospho-4--cytidine5-diphospho-2-C-methyl-D-erythritol | cytosol | 2.7.1.148 | gene-AC1VVY_RS04490 | -
2-Phospho-4-(cytidine 5'-diphospho)-2-C-methyl-D-erythritol CMP-lyase (cyclizing) | 2-phospho-4--cytidine5-diphospho-2-C-methyl-D-erythritol <-> CMP + 2-C-methyl-D-erythritol2-4-cyclodiphosphate | cytosol | 4.6.1.12 | gene-AC1VVY_RS07240 | -
isopentenyl-diphosphate:NAD(P)+ oxidoreductase | NADPH + H+ + 1-Hydroxy-2-methyl-2-butenyl 4-diphosphate -> H2O + NADP + Isopentenyldiphosphate | cytosol | 1.17.1.2 | gene-AC1VVY_RS04680 or gene-AC1VVY_RS04680 | -

Subsystem: Terpenoid backbone biosynthesis